# Lysine degradation - Paraburkholderia phytofirmans OLGA172
KEGG pathway buz00310
Organism: Paraburkholderia phytofirmans OLGA172 (Prokaryotes > Bacteria > Betaproteobacteria > Paraburkholderia)
The steps and any description are KEGG's general ones. This genome's genes are matched to them by orthology.
Class: Metabolism > Amino acid metabolism

## Reactions
5-Oxopentanoate <=> Glutarate. 5-Oxopentanoate + NAD+ + H2O <=> Glutarate + NADH + H+ (R02401, EC 1.2.1.20). Catalysed by succinate-semialdehyde dehydrogenase / glutarate-semialdehyde dehydrogenase: AYM40_09200, AYM40_25015, AYM40_32375, gabD (AYM40_31160), gabD (AYM40_21355), gabD (AYM40_21725), AYM40_33630.
Glutarate + 2-Oxoglutarate => (S)-2-Hydroxyglutarate + Succinate. Glutarate + 2-Oxoglutarate + Oxygen <=> (S)-2-Hydroxyglutarate + Succinate + CO2 (R12216, EC 1.14.11.64). Catalysed by glutarate dioxygenase: AYM40_24995, AYM40_06960.
(S)-2-Hydroxyglutarate => 2-Oxoglutarate. (S)-2-Hydroxyglutarate + Quinone <=> 2-Oxoglutarate + Hydroquinone (R12217, EC 1.1.5.13). Catalysed by (S)-2-hydroxyglutarate dehydrogenase: AYM40_26640, AYM40_06965.
Glutarate => Glutaryl-CoA. Glutarate + Succinyl-CoA <=> Glutaryl-CoA + Succinate (R13035, EC 2.8.3.-). Catalysed by glutaryl-CoA transferase: AYM40_07410, AYM40_14275, AYM40_26175.
Glutaryl-CoA => Crotonoyl-CoA. Glutaryl-CoA + Electron-transferring flavoprotein <=> Crotonoyl-CoA + Reduced electron-transferring flavoprotein + CO2 (R02488, EC 1.3.8.6). Catalysed by glutaryl-CoA dehydrogenase: AYM40_07415, AYM40_02675.
Crotonoyl-CoA => (S)-3-Hydroxybutanoyl-CoA. (S)-3-Hydroxybutanoyl-CoA <=> Crotonoyl-CoA + H2O (R03026, EC 4.2.1.17). Catalysed by enoyl-CoA hydratase: AYM40_18225.
Acetoacetyl-CoA => Acetyl-CoA. 2 Acetyl-CoA <=> CoA + Acetoacetyl-CoA (R00238, EC 2.3.1.9). Catalysed by acetyl-CoA C-acetyltransferase: AYM40_11310, AYM40_11335, AYM40_23215, AYM40_23240, AYM40_26580, AYM40_01020, AYM40_26340, AYM40_27610, AYM40_31690, AYM40_08250, AYM40_10975.
L-Lysine <=> D-Lysine (R00460, EC 5.1.1.10). Catalysed by amino-acid racemase: AYM40_13470.
D-Lysine <=> 6-Amino-2-oxohexanoate (R13034). Catalysed by D-lysine oxidase: AYM40_34190, AYM40_32330.
Delta1-Piperideine-2-carboxylate => L-Pipecolate. L-Pipecolate + NADP+ <=> Delta1-Piperideine-2-carboxylate + NADPH + H+ (R02203, EC 1.5.1.1, 1.5.1.21). Catalysed by delta1-piperideine-2-carboxylate reductase: AYM40_16595; 1-piperideine-2-carboxylate/1-pyrroline-2-carboxylate reductase [NAD(P)H]: AYM40_24630.
L-2-Aminoadipate 6-semialdehyde <=> L-2-Aminoadipate (R13037). Catalysed by L-aminoadipate-semialdehyde dehydrogenase: AYM40_33265.
[Dihydrolipoyllysine-residue succinyltransferase] S-glutaryldihydrolipoyllysine => Glutaryl-CoA. Glutaryl-CoA + Enzyme N6-(dihydrolipoyl)lysine <=> CoA + [Dihydrolipoyllysine-residue succinyltransferase] S-glutaryldihydrolipoyllysine (R02571, EC 2.3.1.61). Catalysed by 2-oxoglutarate dehydrogenase E2 component (dihydrolipoamide succinyltransferase): AYM40_08085.
Enzyme N6-(dihydrolipoyl)lysine => Enzyme N6-(lipoyl)lysine. Enzyme N6-(dihydrolipoyl)lysine + NAD+ <=> Enzyme N6-(lipoyl)lysine + NADH + H+ (R07618, EC 1.8.1.4). Catalysed by dihydrolipoyl dehydrogenase: AYM40_13420, AYM40_08090, AYM40_30480.
(S)-5-Amino-3-oxohexanoic acid => Acetoacetate + L-3-Aminobutyryl-CoA. (S)-5-Amino-3-oxohexanoic acid + Acetyl-CoA <=> L-3-Aminobutyryl-CoA + Acetoacetate (R10564, EC 2.3.1.247). Catalysed by 3-keto-5-aminohexanoate cleavage enzyme: AYM40_26010, AYM40_28240, AYM40_28280, AYM40_11895, AYM40_12070.
Delta1-Piperideine-2-carboxylate => L-Pipecolate. L-Pipecolate + NAD+ <=> Delta1-Piperideine-2-carboxylate + NADH + H+ (R02201, EC 1.5.1.1). Catalysed by 1-piperideine-2-carboxylate/1-pyrroline-2-carboxylate reductase [NAD(P)H]: AYM40_24630.
4-Trimethylammoniobutanal => 4-Trimethylammoniobutanoate. 4-Trimethylammoniobutanal + NAD+ + H2O <=> 4-Trimethylammoniobutanoate + NADH + H+ (R03283, EC 1.2.1.3). Catalysed by aldehyde dehydrogenase (NAD+): AYM40_04090, AYM40_06095, AYM40_32075, AYM40_33370, AYM40_29080.
